KBase model GCF_000833105.2: Thiamine metabolism
Organism: Clostridium beijerinckii
7 reactions and 5 genes.
The model file names no subsystems; reactions are grouped by the subsystem or pathway that their identifiers have in BiGG, VMH, KEGG or MetaCyc, so a group may be only a fragment of its pathway.

reaction | equation | compartment | EC | gene rule | PMID
ATP:4-amino-5-hydroxymethyl-2-methylpyrimidine 5-phosphotransferase | ATP + Toxopyrimidine <=> ADP + H+ + 4-Amino-5-phosphomethyl-2-methylpyrimidine | cytosol | 2.7.1.49 | LF65_RS24480 | -
ATP:4-amino-2-methyl-5-phosphomethylpyrimidine phosphotransferase | ATP + H+ + 4-Amino-5-phosphomethyl-2-methylpyrimidine <=> ADP + 4-Amino-2-methyl-5-diphosphomethylpyrimidine | cytosol | 2.7.4.7 | LF65_RS24480 | -
2-methyl-4-amino-5-hydroxymethylpyrimidine-diphosphate:4-methyl-5-(2-phosphoethyl)-thiazole 2-methyl-4-aminopyridine-5-methenyltransferase | 4-Methyl-5--2-phosphoethyl-thiazole + 4-Amino-2-methyl-5-diphosphomethylpyrimidine <=> PPi + Thiamine phosphate | cytosol | 2.5.1.3 | LF65_RS24465 | -
ATP:thiamin-phosphate phosphotransferase | ATP + H+ + Thiamine phosphate => ADP + TPP | cytosol | 2.7.4.16 | - | -
ATP:thiamine diphosphotransferase | ATP + Thiamin <=> AMP + TPP + H+ | cytosol | 2.7.6.2 | LF65_RS06255 | -
1-Deoxy-D-xylulose-5-phosphate pyruvate-lyase (carboxylating) | Pyruvate + H+ + Glyceraldehyde3-phosphate => CO2 + 1-deoxy-D-xylulose5-phosphate | cytosol | 2.2.1.7 | LF65_RS09075 | -
ATP:4-methyl-5-(2-hydroxyethyl)-thiazole 2-phosphotransferase | ATP + 4-Methyl-5--2-hydroxyethyl-thiazole <=> ADP + H+ + 4-Methyl-5--2-phosphoethyl-thiazole | cytosol | 2.7.1.50 | LF65_RS24470 | -